Cardiolipin Biosynthesis CL(14:1(11Z)/15:0/15:0/24:1(9Z)) (SMP0008841, PW009699)

Organism: Saccharomyces cerevisiae
Category: Metabolite Pathway / Metabolic

Description:
The biosynthesis of cardiolipin (CL) begins in the endoplasmic reticulum. Glycerone phosphate interacts with an NADPH resulting in the release of NADP and glycerol 3-phosphate. Glycerol 3-phosphate reacts with glycerol-3-phosphate O-acyltransferase resulting in the release of 1-acyl-sn-glycerol 3-phosphate (lysophosphatidic acid or LysoPA). The resulting compound reacts with an acyl-CoA via lysophosphatidate acyltransferase, resulting in the release of a phosphatidic acid (PA or 1,2-diacyl-sn-glycerol 3-phosphate). Phosphatidic acid is transported to the mitochondrial outer membrane. Once in, it gets transported into the mitochondrial inner membrane. The phosphatidic acid reacts with cytidine triphosphate through a phosphatidate cytidyltransferase resulting in the release of a CDP-diacylglycerol (CDP-DG). The resulting compound reacts with a glycerol 3-phosphate through a CDP-diacylglycerol-glycerol-3-phosphate 3-phosphatidyltransferase resulting in the release of cytidine monophosphate and phosphatidylglycerophosphate (PGP). PGP reacts with phosphatidylglycerophosphatase GEP4 resulting in the release of phosphatidylglycerol (PG). PG reacts with a CDP-DG through a cardiolipin synthase resulting in the release of CL and cytidine monophosphate. Cardiolipin remodelling begins with the removal of an acyl chain to form 1-monolysocardiolipin (1-MLCL) via the lipase Cld1p. This is followed by the enzyme Taz1p transferring an acyl chain from a phospholipid (e.g. phosphatidylcholine) to reform cardiolipin.

Proteins:
Glycerol-3-phosphate O-acyltransferase 2 (GPT2, P36148); Glycerol-3-phosphate O-acyltransferase 1 (SCT1, P32784); acyl-CoA:lyso-phospholipid acyltransferase (ALE1, Q08548); Probable 1-acyl-sn-glycerol-3-phosphate acyltransferase (SLC1, P33333); Lipase 4 (TGL4, P36165); Lysophosphatidic acid:oleoyl-CoA acyltransferase 1 (LOA1, Q06508); Lipase 5 (TGL5, Q12043); CDP-diacylglycerol--glycerol-3-phosphate 3-phosphatidyltransferase (PGS1, P25578); Phosphatidate cytidylyltransferase, mitochondrial (TAM41, P53230); Phosphatidylglycerophosphatase GEP4, mitochondrial (GEP4, P38812); Protein UPS1, mitochondrial (UPS1, Q05776); Mitochondrial distribution and morphology protein 34 (MDM34, P53083); Phosphatidate cytidylyltransferase (CDS1, P38221); Mitochondrial distribution and morphology protein 35 (MDM35, O60200); Maintenance of mitochondrial morphology protein 1 (MMM1, P41800); Mitochondrial distribution and morphology protein 10 (MDM10, P18409); Mitochondrial distribution and morphology protein 12 (MDM12, Q92328); Cardiolipin synthase (CMP-forming) (CRD1, Q07560); lipase Cldp1 (CENPK1137D_3078, N1P9W4); transacylase Taz1p (CENPK1137D_1833, N1NWI7)

Metabolites:
(2E)-Hexadecenoyl-CoA; 1-MLCL(0:0/16:0/16:0/16:0); 1-palmitoylglycerol 3-phosphate; 2-MLCL(16:0/16:0/16:0/0:0); CDP-DG(14:1(11Z)/15:0); CDP-DG(15:0/24:1(9Z)); CL(14:1(11Z)/15:0/15:0/24:1(9Z)); Coenzyme A; Cytidine monophosphate; Cytidine triphosphate; Glycerol 3-phosphate; Glycerone phosphate; Hydrogen Ion; NADP; NADPH; PA(14:1(11Z)/15:0); PG(16:0/16:0); PGP(16:0/16:0); Palmityl-CoA; Phosphate; Pyrophosphate; Water

Reactions and transport:
1. Hydrogen Ion + Glycerone phosphate + NADPH => NADP + Glycerol 3-phosphate
2. (2E)-Hexadecenoyl-CoA + Glycerol 3-phosphate => Coenzyme A + 1-palmitoylglycerol 3-phosphate; catalyst: Glycerol-3-phosphate O-acyltransferase (GPT2, SCT1)
3. Palmityl-CoA + 1-palmitoylglycerol 3-phosphate => Coenzyme A + PA(14:1(11Z)/15:0); catalyst: oleoyl-CoA: lysophosphatidate acyltransferase (LOA1, ALE1, TGL4, SLC1, TGL5)
4. Transport: PA(14:1(11Z)/15:0) [Mitochondrial Outer Membrane] => PA(14:1(11Z)/15:0) [Inner Membrane]; transporter: Ups1/Mdm35p heterodimer (UPS1, MDM35)
5. Transport: PA(14:1(11Z)/15:0) [Endoplasmic Reticulum] => PA(14:1(11Z)/15:0) [Mitochondrial Outer Membrane]; transporter: ERMES COMPLEX (MMM1, MDM12, MDM10, MDM34)
6. Cytidine triphosphate + Hydrogen Ion + PA(14:1(11Z)/15:0) => CDP-DG(14:1(11Z)/15:0) + Pyrophosphate; catalyst: Phosphatidate cytidylyltransferase (CDS1, TAM41); EC 2.7.7.41
7. CDP-DG(14:1(11Z)/15:0) + Glycerol 3-phosphate => Cytidine monophosphate + PGP(16:0/16:0) + Hydrogen Ion; catalyst: CDP-diacylglycerol--glycerol-3-phosphate 3-phosphatidyltransferase (PGS1); EC 2.7.8.5
8. Water + PGP(16:0/16:0) => PG(16:0/16:0) + Phosphate; catalyst: Phosphatidylglycerophosphatase GEP4, mitochondrial (GEP4); EC 3.1.3.27
9. PG(16:0/16:0) + CDP-DG(15:0/24:1(9Z)) => Cytidine monophosphate + Hydrogen Ion + CL(14:1(11Z)/15:0/15:0/24:1(9Z)); catalyst: Cardiolipin synthase (CMP-forming) (CRD1); EC 2.7.8.41
10. CL(14:1(11Z)/15:0/15:0/24:1(9Z)) => CL(14:1(11Z)/15:0/15:0/24:1(9Z)) (the change is not specified)
11. CL(14:1(11Z)/15:0/15:0/24:1(9Z)) => 1-MLCL(0:0/16:0/16:0/16:0); catalyst: lipase Cldp1 (CENPK1137D_3078)
12. 1-MLCL(0:0/16:0/16:0/16:0) => 2-MLCL(16:0/16:0/16:0/0:0)
13. 2-MLCL(16:0/16:0/16:0/0:0) => 2-MLCL(16:0/16:0/16:0/0:0) (the change is not specified)
14. 2-MLCL(16:0/16:0/16:0/0:0) => CL(14:1(11Z)/15:0/15:0/24:1(9Z)); catalyst: transacylase Taz1p (CENPK1137D_1833)

References:
PMID 8196651, PMID 7961476, PMID 15210723, PMID 7476212, PMID 8789261, PMID 9169874, PMID 11544256, PMID 8196765, PMID 24374639, PMID 7608137, PMID 1332308, PMID 8972579, PMID 8203164